SRR9274844.asm1 (Gibbons-Lab/2021_microbiome_course_data): Thiamine metabolism
Organism: an organism or community that the file does not name
4 reactions and 4 genes.
The model file names no subsystems; reactions are grouped by the subsystem or pathway that their identifiers have in BiGG, VMH, KEGG or MetaCyc, so a group may be only a fragment of its pathway.

reaction | equation | compartment | EC | gene rule | PMID
AHMMPS: 4 amino 5 hydroxymethyl 2 methylpyrimidine synthetase | 5-amino-1-(5-phospho-D-ribosyl)imidazole + 2 H+ -> 4-Amino-5-hydroxymethyl-2-methylpyrimidine + Glycolaldehyde + Phosphate | cytosol | - | k141_247_15 or k141_66_23 | -
THZSN_1: Thiazole synthesis from xylulose | L-Cysteine + 1-deoxy-D-xylulose + Oxidized ferredoxin + L-Tyrosine -> 4-Hydroxy-benzyl alcohol + 4-Methyl-5-(2-hydroxyethyl)-thiazole + CO2 + Reduced ferredoxin + H2O + 2 H+ + Ammonium + Pyruvate | cytosol | - | k141_247_11 | -
TMDPK: Thiamine diphosphokinase | ATP + Thiamin -> AMP + H+ + Thiamine diphosphate | cytosol | 2.7.6.2 | k141_314_104 | -
TMN: Thiaminase | H2O + Thiamin -> 4-Amino-5-hydroxymethyl-2-methylpyrimidine + 4-Methyl-5-(2-hydroxyethyl)-thiazole + H+ | cytosol | 3.5.99.2 | - | -

Genes: k141_247_15, k141_66_23, k141_247_11, k141_314_104